Metabolic pathways - Actinoalloteichus sp. GBA129-24 (part 8 of 9)
KEGG pathway acti01100
Organism: Actinoalloteichus sp. GBA129-24 (Prokaryotes > Bacteria > Actinomycetota > Actinoalloteichus)
Genes are placed on KEGG's reference pathway by orthology. The organism may not use every step.

Further reactions
D-Gal alpha 1->6D-Gal alpha 1->6D-Glucose <=> D-Galactose. D-Gal alpha 1->6D-Gal alpha 1->6D-Glucose + H2O <=> D-Galactose + Melibiose (R05549, EC 3.2.1.22). Catalysed by alpha-galactosidase: UA75_19000.
Raffinose <=> Stachyose. Stachyose + H2O <=> Raffinose + D-Galactose (R03634, EC 3.2.1.22). Catalysed by alpha-galactosidase: UA75_19000.
sn-Glycerol 3-phosphate <=> Glycerol. sn-Glycerol 3-phosphate + H2O <=> Glycerol + Orthophosphate (R00841, EC 3.1.3.21). Catalysed by glycerol-1-phosphatase: UA75_22035.
sn-Glycerol 3-phosphate <=> Glycerone phosphate. sn-Glycerol 3-phosphate + NAD+ <=> Glycerone phosphate + NADH + H+ (R00842, EC 1.1.1.94). Catalysed by glycerol-3-phosphate dehydrogenase (NAD(P)+): UA75_26395.
sn-Glycerol 3-phosphate <=> Glycerone phosphate. sn-Glycerol 3-phosphate + NADP+ <=> Glycerone phosphate + NADPH + H+ (R00844, EC 1.1.1.94). Catalysed by glycerol-3-phosphate dehydrogenase (NAD(P)+): UA75_26395.
sn-Glycerol 3-phosphate <=> Glycerol. ATP + Glycerol <=> ADP + sn-Glycerol 3-phosphate (R00847, EC 2.7.1.30). Catalysed by glycerol kinase: UA75_27570.
sn-Glycerol 3-phosphate <=> Glycerone phosphate. sn-Glycerol 3-phosphate + FAD <=> Glycerone phosphate + FADH2 (R00848, EC 1.1.5.3). Catalysed by glycerol-3-phosphate dehydrogenase: UA75_27560.
1,2-Diacyl-sn-glycerol <=> 1,2-Diacyl-3-alpha-D-glucosyl-sn-glycerol. UDP-glucose + 1,2-Diacyl-sn-glycerol <=> UDP + 1,2-Diacyl-3-alpha-D-glucosyl-sn-glycerol (R10850, EC 2.4.1.337). Catalysed by 1,2-diacylglycerol 3-alpha-glucosyltransferase: UA75_21660.
N-Acetyl-D-glucosamine 6-phosphate <=> D-Glucosamine 6-phosphate. N-Acetyl-D-glucosamine 6-phosphate + H2O <=> D-Glucosamine 6-phosphate + Acetate (R02059, EC 3.5.1.25). Catalysed by N-acetylglucosamine-6-phosphate deacetylase: UA75_22655, UA75_30020.
N-Acetyl-D-glucosamine 6-phosphate <=> N-Acetylmuramic acid 6-phosphate. (R)-Lactate + N-Acetyl-D-glucosamine 6-phosphate <=> N-Acetylmuramic acid 6-phosphate + H2O (R08555, EC 4.2.1.126). Catalysed by N-acetylmuramic acid 6-phosphate etherase: UA75_01335.
3-(Methylthio)propanoate <=> 1,2-Dihydroxy-5-(methylthio)pent-1-en-3-one. 1,2-Dihydroxy-5-(methylthio)pent-1-en-3-one + Oxygen <=> 3-(Methylthio)propanoate + Formate + CO (R07363, EC 1.13.11.53). Catalysed by 1,2-dihydroxy-3-keto-5-methylthiopentene dioxygenase: UA75_13675.
1-Aminocyclopropane-1-carboxylate <=> 2-Oxobutanoate. 1-Aminocyclopropane-1-carboxylate + H2O <=> 2-Oxobutanoate + Ammonia (R00997, EC 3.5.99.7). Catalysed by 1-aminocyclopropane-1-carboxylate deaminase: UA75_20950.
Lactosylceramide <=> Globotriaosylceramide. H2O + Globotriaosylceramide <=> D-Galactose + Lactosylceramide (R05961, EC 3.2.1.22). Catalysed by alpha-galactosidase: UA75_19000.
Globotriaosylceramide <=> Globoside. H2O + Globoside <=> N-Acetyl-D-galactosamine + Globotriaosylceramide (R05963, EC 3.2.1.52). Catalysed by hexosaminidase: UA75_20345.
GM3 <=> GM2. GM2 + H2O <=> GM3 + N-Acetyl-D-galactosamine (R06004, EC 3.2.1.52). Catalysed by hexosaminidase: UA75_20345.
Pectate <=> 4-(4-Deoxy-alpha-D-gluc-4-enuronosyl)-D-galacturonate. Pectate <=> 4-(4-Deoxy-alpha-D-gluc-4-enuronosyl)-D-galacturonate + Pectate (R02361, EC 4.2.2.2). Catalysed by pectate lyase: UA75_24315, UA75_24320; pectate lyase: UA75_24420.
5-Dehydro-4-deoxy-D-glucuronate <=> (4S)-4,6-Dihydroxy-2,5-dioxohexanoate (R04383, EC 5.3.1.17). Catalysed by 4-deoxy-L-threo-5-hexosulose-uronate ketol-isomerase: UA75_21595.
4-Deoxy-L-threo-hex-4-enopyranuronate <=> 5-Dehydro-4-deoxy-D-glucuronate (R13196, EC 4.2.99.25). Catalysed by unsaturated pyranuronate lyase: UA75_10305.
CDP-diacylglycerol <=> Phosphatidylglycerophosphate. CDP-diacylglycerol + sn-Glycerol 3-phosphate <=> CMP + Phosphatidylglycerophosphate (R01801, EC 2.7.8.5). Catalysed by CDP-diacylglycerol---glycerol-3-phosphate 3-phosphatidyltransferase: UA75_09505.
CDP-diacylglycerol + Phosphatidylglycerol <=> Cardiolipin. Phosphatidylglycerol + CDP-diacylglycerol <=> Cardiolipin + CMP (R02030, EC 2.7.8.41). Catalysed by cardiolipin synthase (CMP-forming): UA75_11460.
D-Glucose 6-phosphate <=> D-Glucose. ATP + D-Glucose <=> ADP + D-Glucose 6-phosphate (R00299, EC 2.7.1.2). Catalysed by glucokinase: UA75_08870, UA75_25420, UA75_30015.
D-Glucose 6-phosphate <=> D-Fructose 6-phosphate (R00771, EC 5.3.1.9). Catalysed by glucose-6-phosphate isomerase: UA75_12490.
D-Glucose 6-phosphate <=> 1D-myo-Inositol 3-phosphate (R07324, EC 5.5.1.4). Catalysed by myo-inositol-1-phosphate synthase: UA75_27665, UA75_30495.
Lactosylceramide sulfate <=> Gangliotriaosylceramide-II3 sulfate. Gangliotriaosylceramide-II3 sulfate + H2O <=> Lactosylceramide sulfate + N-Acetyl-D-galactosamine (R12963, EC 3.2.1.52). Catalysed by hexosaminidase: UA75_20345.
Glutathione <=> Cys-Gly. Glutathione + H2O <=> Cys-Gly + L-Glutamate (R00494, EC 3.4.19.13). Catalysed by gamma-glutamyltranspeptidase / glutathione hydrolase: UA75_20645, UA75_24735.
Cys-Gly <=> Glycine + L-Cysteine. Cys-Gly + H2O <=> L-Cysteine + Glycine (R00899, EC 3.4.11.1, 3.4.11.2). Catalysed by leucyl aminopeptidase: UA75_04665, UA75_25635; aminopeptidase N: UA75_07925.
Glutathione <=> (5-L-Glutamyl)-L-amino acid. Glutathione + L-Amino acid <=> Cys-Gly + (5-L-Glutamyl)-L-amino acid (R01262, EC 2.3.2.2). Catalysed by gamma-glutamyltranspeptidase / glutathione hydrolase: UA75_20645, UA75_24735.
R-S-Glutathione <=> R-S-Cysteinylglycine. R-S-Glutathione + H2O <=> R-S-Cysteinylglycine + L-Glutamate (R03916, EC 2.3.2.2). Catalysed by gamma-glutamyltranspeptidase / glutathione hydrolase: UA75_20645, UA75_24735.
R-S-Cysteinylglycine <=> S-Substituted L-cysteine. R-S-Cysteinylglycine + H2O <=> S-Substituted L-cysteine + Glycine (R04951, EC 3.4.11.1, 3.4.11.2). Catalysed by leucyl aminopeptidase: UA75_04665, UA75_25635; aminopeptidase N: UA75_07925.
L-Fucose <=> L-Fucono-1,5-lactone. L-Fucose + NAD+ <=> L-Fucono-1,5-lactone + NADH + H+ (R08926, EC 1.1.1.122). Catalysed by D-threo-aldose 1-dehydrogenase: UA75_11960.
L-Fucono-1,5-lactone <=> L-Fuconate. L-Fucono-1,5-lactone + H2O <=> L-Fuconate (R10689, EC 3.1.1.120). Catalysed by L-fucono-1,5-lactonase: UA75_11965.
Peptide <=> L-Proline. Peptide + H2O <=> L-Proline + Peptide (R00135, EC 3.4.11.5). Catalysed by proline iminopeptidase: UA75_10340, UA75_18535.
(R)-Malate <=> Pyruvate. (R)-Malate + NAD+ <=> Pyruvate + CO2 + NADH + H+ (R00215, EC 1.1.1.83). Catalysed by tartrate dehydrogenase/decarboxylase / D-malate dehydrogenase: UA75_21740.
4-Hydroxy-2-oxoglutarate <=> Glyoxylate. 4-Hydroxy-2-oxoglutarate <=> Pyruvate + Glyoxylate (R00470, EC 4.1.3.42). Catalysed by 2-dehydro-3-deoxyphosphogluconate aldolase / (4S)-4-hydroxy-2-oxoglutarate aldolase: UA75_08525, UA75_13430, UA75_20025, UA75_23245.
L-Asparagine <=> L-Aspartate. ATP + L-Aspartate + L-Glutamine + H2O <=> AMP + Diphosphate + L-Asparagine + L-Glutamate (R00578, EC 6.3.5.4). Catalysed by asparagine synthase (glutamine-hydrolysing): UA75_07670, UA75_11060, UA75_25530.
ITP <=> IMP. ITP + H2O <=> IMP + Diphosphate (R00720, EC 3.6.1.66). Catalysed by XTP/dITP diphosphohydrolase: UA75_06260.
ITP <=> IDP. ATP + IDP <=> ADP + ITP (R00722, EC 2.7.4.6). Catalysed by nucleoside-diphosphate kinase: UA75_08120.
Ethanol <=> Acetaldehyde. Ethanol + NADP+ <=> Acetaldehyde + NADPH + H+ (R00746, EC 1.1.1.2). Catalysed by alcohol dehydrogenase (NADP+): UA75_25905.
D-Sorbitol <=> D-Fructose. D-Sorbitol + NAD+ <=> D-Fructose + NADH + H+ (R00875, EC 1.1.1.14). Catalysed by L-iditol 2-dehydrogenase: UA75_20005.
Dolichyl phosphate D-mannose <=> GDP-mannose + Dolichyl phosphate. GDP-mannose + Dolichyl phosphate <=> GDP + Dolichyl phosphate D-mannose (R01009, EC 2.4.1.83). Catalysed by dolichol-phosphate mannosyltransferase: UA75_15270.
D-Ribose <=> D-Ribose 5-phosphate. ATP + D-Ribose <=> ADP + D-Ribose 5-phosphate (R01051, EC 2.7.1.15). Catalysed by ribokinase: UA75_30685.
O-Acetyl-L-homoserine <=> L-Homocysteine. O-Acetyl-L-homoserine + Hydrogen sulfide <=> L-Homocysteine + Acetate (R01287, EC 2.5.1.49). Catalysed by O-acetylhomoserine (thiol)-lyase: UA75_23730.
D-Xylose <=> D-Xylulose (R01432, EC 5.3.1.5). Catalysed by xylose isomerase: UA75_27675.
D-Xylose <=> Xylitol. Xylitol + Oxygen <=> D-Xylose + Hydrogen peroxide (R07152, EC 1.1.3.41). Catalysed by alditol oxidase: UA75_14945.
Cob(I)alamin <=> Cobamide coenzyme. ATP + Cob(I)alamin <=> Triphosphate + Cobamide coenzyme (R01492, EC 2.5.1.17). Catalysed by cob(I)alamin adenosyltransferase: UA75_07085.
Deoxycytidine <=> dCMP. dCMP + H2O <=> Deoxycytidine + Orthophosphate (R01664, EC 3.1.3.5). Catalysed by 5'-nucleotidase: UA75_28930; 5'/3'-nucleotidase: UA75_23990; 5'-nucleotidase / UDP-sugar diphosphatase: UA75_05095.
Pyridoxal <=> Pyridoxine. Pyridoxine + NADP+ <=> Pyridoxal + NADPH + H+ (R01708, EC 1.1.1.65). Catalysed by pyridoxine 4-dehydrogenase: UA75_18850.
Pyridoxal <=> Pyridoxamine. Pyridoxamine + H2O + Oxygen <=> Pyridoxal + Ammonia + Hydrogen peroxide (R01710, EC 1.4.3.5). Catalysed by pyridoxamine 5'-phosphate oxidase: UA75_28790.
Pyridoxal <=> Pyridoxine. Pyridoxine + Oxygen <=> Pyridoxal + Hydrogen peroxide (R01711, EC 1.4.3.5). Catalysed by pyridoxamine 5'-phosphate oxidase: UA75_28790.
(R)-S-Lactoylglutathione <=> (R)-Lactate. (R)-S-Lactoylglutathione + H2O <=> Glutathione + (R)-Lactate (R01736, EC 3.1.2.6). Catalysed by hydroxyacylglutathione hydrolase: UA75_11195.
O-Acetyl-L-homoserine <=> L-Homoserine. Acetyl-CoA + L-Homoserine <=> CoA + O-Acetyl-L-homoserine (R01776, EC 2.3.1.31). Catalysed by homoserine O-acetyltransferase/O-succinyltransferase: UA75_23725.
O-Acetyl-L-homoserine <=> L-Homocysteine. O-Acetyl-L-homoserine + Thiosulfate + Thioredoxin + H+ <=> L-Homocysteine + Sulfite + Thioredoxin disulfide + Acetate (R02026). Catalysed by cystathionine gamma-synthase: UA75_03960; O-acetylhomoserine (thiol)-lyase: UA75_23730.
Imidazole-4-acetaldehyde <=> Imidazole-4-acetate. Imidazole-4-acetaldehyde + NAD+ + H2O <=> Imidazole-4-acetate + NADH + H+ (R04065, EC 1.2.1.3). Catalysed by aldehyde dehydrogenase (NAD+): UA75_07935, UA75_13660, UA75_14970, UA75_27945.
N-Methylhistamine <=> Methylimidazole acetaldehyde. N-Methylhistamine + H2O + Oxygen <=> Methylimidazole acetaldehyde + Ammonia + Hydrogen peroxide (R04674, EC 1.4.3.4). Catalysed by monoamine oxidase: UA75_08495.
Mannitol <=> D-Mannitol 1-phosphate. D-Mannitol 1-phosphate + H2O <=> Mannitol + Orthophosphate (R02167, EC 3.1.3.22). Catalysed by mannitol-1-/sugar-/sorbitol-6-phosphatase: UA75_21525, UA75_30320.
Nicotinamide-beta-riboside <=> Nicotinamide. Nicotinamide-beta-riboside + Orthophosphate <=> Nicotinamide + alpha-D-Ribose 1-phosphate (R02294, EC 2.4.2.1). Catalysed by purine-nucleoside phosphorylase: UA75_27805.
Nicotinamide-beta-riboside <=> Nicotinamide D-ribonucleotide. Nicotinamide D-ribonucleotide + H2O <=> Nicotinamide-beta-riboside + Orthophosphate (R02323, EC 3.1.3.5). Catalysed by 5'-nucleotidase: UA75_28930; 5'/3'-nucleotidase: UA75_23990; 5'-nucleotidase / UDP-sugar diphosphatase: UA75_05095.
Nicotinamide D-ribonucleotide <=> NAD+. NAD+ + H2O <=> AMP + Nicotinamide D-ribonucleotide (R00103, EC 3.6.1.22). Catalysed by NAD+ diphosphatase: UA75_04935.
Nicotinamide D-ribonucleotide <=> NAD+. ATP + Nicotinamide D-ribonucleotide <=> Diphosphate + NAD+ (R00137, EC 2.7.7.18). Catalysed by nicotinate-nucleotide adenylyltransferase: UA75_08230.
Nicotinamide D-ribonucleotide <=> Nicotinate D-ribonucleotide. Nicotinamide D-ribonucleotide + H2O <=> Nicotinate D-ribonucleotide + Ammonia (R02322, EC 3.5.1.42). Catalysed by nicotinamide-nucleotide amidase: UA75_09510.
L-Rhamnose <=> L-Rhamnulose (R02437, EC 5.3.1.14). Catalysed by L-rhamnose isomerase / sugar isomerase: UA75_24360.
L-Rhamnulose <=> L-Rhamnulose 1-phosphate. ATP + L-Rhamnulose <=> ADP + L-Rhamnulose 1-phosphate (R03014, EC 2.7.1.5). Catalysed by rhamnulokinase: UA75_24345.
Deoxycytidine <=> Deoxyuridine. Deoxycytidine + H2O <=> Deoxyuridine + Ammonia (R02485, EC 3.5.4.5). Catalysed by cytidine deaminase: UA75_28015.
Deoxyuridine <=> dUMP. ATP + Deoxyuridine <=> ADP + dUMP (R02099, EC 2.7.1.21). Catalysed by thymidine kinase: UA75_15280.
Deoxyuridine <=> dUMP. dUMP + H2O <=> Deoxyuridine + Orthophosphate (R02102, EC 3.1.3.5). Catalysed by 5'-nucleotidase: UA75_28930; 5'/3'-nucleotidase: UA75_23990; 5'-nucleotidase / UDP-sugar diphosphatase: UA75_05095.
Deoxyuridine <=> Uracil. Deoxyuridine + Orthophosphate <=> Uracil + 2-Deoxy-D-ribose 1-phosphate (R02484, EC 2.4.2.3, 2.4.2.4, 2.4.2.1). Catalysed by uridine phosphorylase: UA75_13700, UA75_24495; thymidine phosphorylase: UA75_28010; purine-nucleoside phosphorylase: UA75_27805.
beta-D-Fructose 6-phosphate <=> alpha-D-Glucose 6-phosphate. alpha-D-Glucose 6-phosphate <=> beta-D-Fructose 6-phosphate (R02740, EC 5.3.1.9). Catalysed by glucose-6-phosphate isomerase: UA75_12490.
2-Deoxy-D-ribose 5-phosphate <=> D-Glyceraldehyde 3-phosphate. 2-Deoxy-D-ribose 5-phosphate <=> D-Glyceraldehyde 3-phosphate + Acetaldehyde (R01066, EC 4.1.2.4). Catalysed by deoxyribose-phosphate aldolase: UA75_27940.
2-Deoxy-D-ribose 5-phosphate <=> Deoxyribose. 2-Deoxy-D-ribose 5-phosphate + ADP <=> Deoxyribose + ATP (R02750, EC 2.7.1.15). Catalysed by ribokinase: UA75_30685.
3-Oxoacyl-[acyl-carrier protein] <=> (3R)-3-Hydroxyacyl-[acyl-carrier protein]. (3R)-3-Hydroxyacyl-[acyl-carrier protein] + NADP+ <=> 3-Oxoacyl-[acyl-carrier protein] + NADPH + H+ (R02767, EC 1.1.1.100). Catalysed by 3-oxoacyl-[acyl-carrier protein] reductase: UA75_05500, UA75_05715, UA75_10970, UA75_11115, UA75_12670, UA75_13640, UA75_19850, UA75_22775, UA75_30290.
(3R)-3-Hydroxyacyl-[acyl-carrier protein] <=> trans-2,3-Dehydroacyl-[acyl-carrier protein]. (3R)-3-Hydroxyacyl-[acyl-carrier protein] <=> trans-2,3-Dehydroacyl-[acyl-carrier protein] + H2O (R10208, EC 4.2.1.59). Catalysed by 3-hydroxyacyl-[acyl-carrier-protein] dehydratase: UA75_05725.
UDP-N-acetylmuramoyl-L-alanine <=> UDP-N-acetylmuramoyl-L-alanyl-D-glutamate. ATP + UDP-N-acetylmuramoyl-L-alanine + D-Glutamate <=> ADP + Orthophosphate + UDP-N-acetylmuramoyl-L-alanyl-D-glutamate (R02783, EC 6.3.2.9). Catalysed by UDP-N-acetylmuramoylalanine--D-glutamate ligase: UA75_09605.
UDP-N-acetylmuramoyl-L-alanyl-gamma-D-glutamyl-L-lysine <=> UDPMurNAc(oyl-L-Ala-D-gamma-Glu-L-Lys-D-Ala-D-Ala). ATP + UDP-N-acetylmuramoyl-L-alanyl-gamma-D-glutamyl-L-lysine + D-Alanyl-D-alanine <=> ADP + Orthophosphate + UDPMurNAc(oyl-L-Ala-D-gamma-Glu-L-Lys-D-Ala-D-Ala) (R04573, EC 6.3.2.10). Catalysed by UDP-N-acetylmuramoyl-tripeptide--D-alanyl-D-alanine ligase: UA75_09595.
UDPMurNAc(oyl-L-Ala-D-gamma-Glu-L-Lys-D-Ala-D-Ala) <=> MurAc(oyl-L-Ala-D-gamma-Glu-L-Lys-D-Ala-D-Ala)-diphospho-undecaprenol. UDPMurNAc(oyl-L-Ala-D-gamma-Glu-L-Lys-D-Ala-D-Ala) + di-trans,poly-cis-Undecaprenyl phosphate <=> UMP + MurAc(oyl-L-Ala-D-gamma-Glu-L-Lys-D-Ala-D-Ala)-diphospho-undecaprenol (R05629, EC 2.7.8.13). Catalysed by phospho-N-acetylmuramoyl-pentapeptide-transferase: UA75_09600.
MurAc(oyl-L-Ala-D-gamma-Glu-L-Lys-D-Ala-D-Ala)-diphospho-undecaprenol <=> Undecaprenyl-diphospho-N-acetylmuramoyl-(N-acetylglucosamine)-L-alanyl-gamma-D-glutamyl-L-lysyl-D-alanyl-D-alanine. MurAc(oyl-L-Ala-D-gamma-Glu-L-Lys-D-Ala-D-Ala)-diphospho-undecaprenol + UDP-N-acetyl-alpha-D-glucosamine <=> Undecaprenyl-diphospho-N-acetylmuramoyl-(N-acetylglucosamine)-L-alanyl-gamma-D-glutamyl-L-lysyl-D-alanyl-D-alanine + UDP (R05662, EC 2.4.1.227). Catalysed by UDP-N-acetylglucosamine--N-acetylmuramyl-(pentapeptide) pyrophosphoryl-undecaprenol N-acetylglucosamine transferase: UA75_09615.
XTP <=> Xanthosine 5'-phosphate. XTP + H2O <=> Xanthosine 5'-phosphate + Diphosphate (R02720, EC 3.6.1.66). Catalysed by XTP/dITP diphosphohydrolase: UA75_06260.
5-Hydroxyindoleacetaldehyde <=> Serotonin. Serotonin + H2O + Oxygen <=> 5-Hydroxyindoleacetaldehyde + Ammonia + Hydrogen peroxide (R02908, EC 1.4.3.4). Catalysed by monoamine oxidase: UA75_08495.
Pantetheine <=> Pantetheine 4'-phosphate. ATP + Pantetheine <=> ADP + Pantetheine 4'-phosphate (R02971, EC 2.7.1.33). Catalysed by type I pantothenate kinase: UA75_30830; type III pantothenate kinase: UA75_01610.
UDP-N-acetylmuramoyl-L-alanine <=> UDP-N-acetylmuramate. ATP + UDP-N-acetylmuramate + L-Alanine <=> ADP + Orthophosphate + UDP-N-acetylmuramoyl-L-alanine (R03193, EC 6.3.2.8). Catalysed by UDP-N-acetylmuramate--alanine ligase: UA75_09620.
O-Acetyl-L-homoserine <=> L-Cystathionine. O-Acetyl-L-homoserine + L-Cysteine <=> L-Cystathionine + Acetate (R03217, EC 2.5.1.48). Catalysed by cystathionine gamma-synthase: UA75_03960.
4-Trimethylammoniobutanal <=> 4-Trimethylammoniobutanoate. 4-Trimethylammoniobutanal + NAD+ + H2O <=> 4-Trimethylammoniobutanoate + NADH + H+ (R03283, EC 1.2.1.3). Catalysed by aldehyde dehydrogenase (NAD+): UA75_07935, UA75_13660, UA75_14970, UA75_27945.
3-Hydroxyphenylacetate <=> 3,4-Dihydroxyphenylacetate. 3-Hydroxyphenylacetate + Oxygen + NADH + H+ <=> 3,4-Dihydroxyphenylacetate + NAD+ + H2O (R03299, EC 1.14.14.9). Catalysed by 4-hydroxyphenylacetate 3-monooxygenase: UA75_20985.
3'-AMP <=> Adenosine. 3'-AMP + H2O <=> Adenosine + Orthophosphate (R01562, EC 3.1.3.6). Catalysed by 5'/3'-nucleotidase: UA75_23990.
3'-UMP <=> Uridine. 3'-UMP + H2O <=> Uridine + Orthophosphate (R01877, EC 3.1.3.6). Catalysed by 5'/3'-nucleotidase: UA75_23990.
Carbamate <=> Carbamoyl phosphate. ATP + Carbamate <=> ADP + Carbamoyl phosphate (R01395, EC 6.3.5.5). Catalysed by carbamoyl-phosphate synthase large subunit: UA75_12290, UA75_17690; carbamoyl-phosphate synthase small subunit: UA75_12285.
D-Allose 6-phosphate <=> D-Allulose 6-phosphate (R09030, EC 5.3.1.6). Catalysed by ribose 5-phosphate isomerase B: UA75_07955, UA75_17630, UA75_20475.
L-Selenocysteine <=> L-Alanine + Hydrogen selenide. L-Selenocysteine + Reduced acceptor <=> Hydrogen selenide + L-Alanine + Acceptor (R03599, EC 4.4.1.16). Catalysed by cysteine desulfurase / selenocysteine lyase: UA75_11330, UA75_12620.
Selenophosphoric acid <=> L-Selenocysteinyl-tRNA(Sec). L-Seryl-tRNA(Sec) + Selenophosphoric acid <=> L-Selenocysteinyl-tRNA(Sec) + Orthophosphate (R08219, EC 2.9.1.1). Catalysed by L-seryl-tRNA(Ser) seleniumtransferase: UA75_20510.
2-Dehydro-3-deoxy-L-fuconate <=> L-Fuconate. L-Fuconate <=> 2-Dehydro-3-deoxy-L-fuconate + H2O (R03688, EC 4.2.1.68). Catalysed by L-fuconate dehydratase: UA75_10140.
Aminoacetone <=> Methylglyoxal. Aminoacetone + H2O + Oxygen <=> Methylglyoxal + Ammonia + Hydrogen peroxide (R02529, EC 1.4.3.4). Catalysed by monoamine oxidase: UA75_08495.
Phylloquinone <=> Phylloquinol. Phylloquinone + NADH + H+ <=> Phylloquinol + NAD+ (R03816, EC 1.6.5.2). Catalysed by NAD(P)H dehydrogenase (quinone): UA75_16095; NAD(P)H dehydrogenase (quinone): UA75_04555, UA75_15120; NAD(P)H dehydrogenase (quinone): UA75_15585, UA75_21950, UA75_22375, UA75_26595.
Glutaminyl-tRNA <=> L-Glutamyl-tRNA(Gln). Glutaminyl-tRNA + L-Glutamate + Orthophosphate + ADP <=> L-Glutamyl-tRNA(Gln) + L-Glutamine + ATP + H2O (R03905, EC 6.3.5.7). Catalysed by aspartyl-tRNA(Asn)/glutamyl-tRNA(Gln) amidotransferase subunit A: UA75_11695, UA75_26625; aspartyl-tRNA(Asn)/glutamyl-tRNA(Gln) amidotransferase subunit B: UA75_26605; aspartyl-tRNA(Asn)/glutamyl-tRNA(Gln) amidotransferase subunit C: UA75_26630.
3'-CMP <=> Cytidine. 3'-CMP + H2O <=> Cytidine + Orthophosphate (R02370, EC 3.1.3.6). Catalysed by 5'/3'-nucleotidase: UA75_23990.
3-Hydroxyisovaleryl-CoA <=> 3-Methylcrotonyl-CoA. 3-Hydroxyisovaleryl-CoA <=> 3-Methylcrotonyl-CoA + H2O (R04137, EC 4.2.1.17). Catalysed by enoyl-CoA hydratase: UA75_06365.
Globoside <=> alpha-D-Galactosyl-(1->4)-beta-D-galactosyl-(1->4)-beta-D-glucosyl-(1<->1)-ceramide. alpha-D-Galactosyl-(1->4)-beta-D-galactosyl-(1->4)-beta-D-glucosyl-(1<->1)-ceramide + N-Acetyl-D-galactosamine <=> Globoside + H2O (R04184, EC 3.2.1.52). Catalysed by hexosaminidase: UA75_20345.
alpha-D-Galactosyl-(1->4)-beta-D-galactosyl-(1->4)-beta-D-glucosyl-(1<->1)-ceramide <=> Lactosylceramide. alpha-D-Galactosyl-(1->4)-beta-D-galactosyl-(1->4)-beta-D-glucosyl-(1<->1)-ceramide + H2O <=> D-Galactose + Lactosylceramide (R03618, EC 3.2.1.22). Catalysed by alpha-galactosidase: UA75_19000.
(2S,3S)-3-Hydroxy-2-methylbutanoyl-CoA <=> 2-Methylbut-2-enoyl-CoA. (2S,3S)-3-Hydroxy-2-methylbutanoyl-CoA <=> 2-Methylbut-2-enoyl-CoA + H2O (R04204, EC 4.2.1.17). Catalysed by enoyl-CoA hydratase: UA75_06365.
2-Methylbut-2-enoyl-CoA <=> (S)-2-Methylbutanoyl-CoA. (S)-2-Methylbutanoyl-CoA + Acceptor <=> 2-Methylbut-2-enoyl-CoA + Reduced acceptor (R03172, EC 1.3.8.5, 1.3.8.7). Catalysed by acyl-CoA dehydrogenase: UA75_13565; short-chain 2-methylacyl-CoA dehydrogenase: UA75_26745.
N-Acetyl-D-galactosaminyl-(N-acetylneuraminyl)-D-galactosyl-D-glucosylceramide <=> GM3. N-Acetyl-D-galactosaminyl-(N-acetylneuraminyl)-D-galactosyl-D-glucosylceramide + H2O <=> GM3 + N-Acetyl-D-galactosamine (R04586, EC 3.2.1.52). Catalysed by hexosaminidase: UA75_20345.
GM3 <=> Lactosylceramide. Lactosylceramide + N-Acetylneuraminate <=> GM3 + H2O (R03491, EC 3.2.1.18). Catalysed by sialidase-1: UA75_12765, UA75_20845.
Phenylpropanoate <=> cis-3-(Carboxy-ethyl)-3,5-cyclo-hexadiene-1,2-diol. Phenylpropanoate + Oxygen + NADH + H+ <=> cis-3-(Carboxy-ethyl)-3,5-cyclo-hexadiene-1,2-diol + NAD+ (R06782, EC 1.14.12.19). Catalysed by 3-phenylpropionate/trans-cinnamate dioxygenase ferredoxin component: UA75_06585, UA75_12610.
5-Hydroxyindoleacetaldehyde <=> 5-Hydroxyindoleacetate. 5-Hydroxyindoleacetaldehyde + NAD+ + H2O <=> 5-Hydroxyindoleacetate + H+ + NADH (R04903, EC 1.2.1.3). Catalysed by aldehyde dehydrogenase (NAD+): UA75_07935, UA75_13660, UA75_14970, UA75_27945.
5-Hydroxykynurenamine <=> 4,6-Dihydroxyquinoline. 5-Hydroxykynurenamine + H2O + Oxygen <=> 4,6-Dihydroxyquinoline + Ammonia + Hydrogen peroxide + H2O (R04908, EC 1.4.3.4). Catalysed by monoamine oxidase: UA75_08495.
5-Hydroxykynurenamine <=> 5-Hydroxykynurenine. 5-Hydroxykynurenamine + CO2 <=> 5-Hydroxykynurenine (R04909, EC 4.1.1.28). Catalysed by aromatic-L-amino-acid/L-tryptophan decarboxylase: UA75_21780.
Se-Methyl-L-selenocysteine <=> Methaneselenol. Se-Methyl-L-selenocysteine + H2O <=> Pyruvate + Ammonia + Methaneselenol (R09366, EC 4.4.1.1). Catalysed by cystathionine gamma-lyase: UA75_26390.
L-Selenocysteine <=> L-Selenocystathionine. O-Phosphorylhomoserine + L-Selenocysteine <=> L-Selenocystathionine + Orthophosphate (R04944, EC 2.5.1.48). Catalysed by cystathionine gamma-synthase: UA75_03960.
Selenohomocysteine <=> L-Selenomethionine. Selenohomocysteine + 5-Methyltetrahydropteroyltri-L-glutamate <=> L-Selenomethionine + Tetrahydropteroyltri-L-glutamate (R09365, EC 2.1.1.13, 2.1.1.14). Catalysed by 5-methyltetrahydrofolate--homocysteine methyltransferase: UA75_14205; 5-methyltetrahydropteroyltriglutamate--homocysteine methyltransferase: UA75_11405.
L-Selenomethionine <=> Methaneselenol. L-Selenomethionine + H2O <=> Methaneselenol + Ammonia + 2-Oxobutanoate (R04770, EC 4.4.1.1). Catalysed by cystathionine gamma-lyase: UA75_26390.
L-Selenomethionine <=> Selenomethionyl-tRNA(Met). ATP + L-Selenomethionine + tRNA(Met) <=> AMP + Diphosphate + Selenomethionyl-tRNA(Met) (R04773, EC 6.1.1.10). Catalysed by methionyl-tRNA synthetase: UA75_03525.
L-Selenocysteine <=> L-Selenocystathionine. O-Succinyl-L-homoserine + L-Selenocysteine <=> L-Selenocystathionine + Succinate (R04946, EC 2.5.1.48). Catalysed by cystathionine gamma-synthase: UA75_03960.
GA2 <=> Lactosylceramide. GA2 + H2O <=> Lactosylceramide + N-Acetyl-D-galactosamine (R03492, EC 3.2.1.52). Catalysed by hexosaminidase: UA75_20345.
Guanosine 3'-phosphate <=> Guanosine. Guanosine 3'-phosphate + H2O <=> Guanosine + Orthophosphate (R02148, EC 3.1.3.6). Catalysed by 5'/3'-nucleotidase: UA75_23990.
trans-3-Chloroacrylic acid <=> trans-3-Chloroallyl aldehyde. trans-3-Chloroallyl aldehyde + H2O <=> trans-3-Chloroacrylic acid + 2 H+ (R05237, EC 1.2.1.3). Catalysed by aldehyde dehydrogenase (NAD+): UA75_07935, UA75_13660, UA75_14970, UA75_27945.
trans-3-Chloro-2-propene-1-ol <=> trans-1,3-Dichloropropene. trans-1,3-Dichloropropene + H2O <=> trans-3-Chloro-2-propene-1-ol + Hydrochloric acid (R05367, EC 3.8.1.5). Catalysed by haloalkane dehalogenase: UA75_12695.
cis-3-Chloroacrylic acid <=> cis-3-Chloroallyl aldehyde. cis-3-Chloroallyl aldehyde + H2O <=> cis-3-Chloroacrylic acid + 2 H+ (R05238, EC 1.2.1.3). Catalysed by aldehyde dehydrogenase (NAD+): UA75_07935, UA75_13660, UA75_14970, UA75_27945.
cis-3-Chloro-2-propene-1-ol <=> cis-1,3-Dichloropropene. cis-1,3-Dichloropropene + H2O <=> cis-3-Chloro-2-propene-1-ol + Hydrochloric acid (R05368, EC 3.8.1.5). Catalysed by haloalkane dehalogenase: UA75_12695.
Chloroacetic acid <=> Chloroacetaldehyde. Chloroacetaldehyde + NAD+ + H2O <=> Chloroacetic acid + NADH + H+ (R05286, EC 1.2.1.3). Catalysed by aldehyde dehydrogenase (NAD+): UA75_07935, UA75_13660, UA75_14970, UA75_27945.
2-Chloroethanol <=> 1,2-Dichloroethane. 1,2-Dichloroethane + H2O <=> 2-Chloroethanol + Hydrochloric acid (R05284, EC 3.8.1.5). Catalysed by haloalkane dehalogenase: UA75_12695.
Chloroacetic acid <=> Glycolate. Chloroacetic acid + H2O <=> Glycolate + Hydrochloric acid (R05287, EC 3.8.1.3). Catalysed by haloacetate dehalogenase: UA75_26820.
Adipate semialdehyde <=> Adipate. Adipate semialdehyde + NADP+ + H2O <=> Adipate + NADPH + H+ (R05099, EC 1.2.1.4). Catalysed by NADP-dependent aldehyde dehydrogenase: UA75_13535.
2-Chloromaleylacetate <=> 2-Maleylacetate. 2-Chloromaleylacetate + NADH <=> 2-Maleylacetate + NAD+ + Cl- (R05355, EC 1.3.1.32). Catalysed by maleylacetate reductase: UA75_15105.
D-Galactarate <=> 5-Dehydro-4-deoxy-D-glucarate. D-Galactarate <=> 5-Dehydro-4-deoxy-D-glucarate + H2O (R05608, EC 4.2.1.42). Catalysed by L-talarate/galactarate dehydratase: UA75_05550.
L-Allothreonine <=> Glycine. L-Allothreonine <=> Glycine + Acetaldehyde (R06171, EC 4.1.2.48). Catalysed by threonine aldolase: UA75_29860.
(R,R)-Tartaric acid <=> 2-Hydroxy-3-oxosuccinate. (R,R)-Tartaric acid + NAD+ <=> 2-Hydroxy-3-oxosuccinate + NADH + H+ (R06180, EC 1.1.1.93). Catalysed by tartrate dehydrogenase/decarboxylase / D-malate dehydrogenase: UA75_21740.
3-Fluoro-cis,cis-muconate <=> 4-Fluoromuconolactone (R08116, EC 5.5.1.1). Catalysed by muconate cycloisomerase: UA75_13960.
Linamarin <=> Acetone cyanohydrin. Linamarin + H2O <=> Acetone cyanohydrin + beta-D-Glucose (R10040, EC 3.2.1.21). Catalysed by beta-glucosidase: UA75_07315; beta-glucosidase: UA75_06755, UA75_11895, UA75_21550, UA75_24100.
(S)-2-Aminobutanoate <=> 2-Oxobutanoate. (S)-2-Aminobutanoate + 2-Oxoglutarate <=> 2-Oxobutanoate + L-Glutamate (R10991, EC 2.6.1.42). Catalysed by branched-chain amino acid aminotransferase: UA75_16645, UA75_25620.
(S)-2-Aminobutanoate <=> gamma-L-Glutamyl-L-2-aminobutyrate. ATP + L-Glutamate + (S)-2-Aminobutanoate <=> ADP + Orthophosphate + gamma-L-Glutamyl-L-2-aminobutyrate (R10993, EC 6.3.2.2). Catalysed by glutamate---cysteine ligase: UA75_11525, UA75_23930.
Bilirubin <=> Biliverdin. Bilirubin + Oxidised coenzyme F420-(gamma-Glu)n <=> Biliverdin + Reduced coenzyme F420-(gamma-Glu)n (R12481, EC 1.3.98.-). Catalysed by F420H(2)-dependent biliverdin reductase: UA75_23740.
Daidzin <=> Daidzein. Daidzin + H2O <=> Daidzein + beta-D-Glucose (R13051, EC 3.2.1.21). Catalysed by beta-glucosidase: UA75_07315; beta-glucosidase: UA75_06755, UA75_11895, UA75_21550, UA75_24100.
Acyl-[acyl-carrier protein] + Malonyl-[acyl-carrier protein] <=> 3-Oxoacyl-[acyl-carrier protein] + CO2 + Acyl-carrier protein (R02768, EC 2.3.1.179). Catalysed by 3-oxoacyl-[acyl-carrier-protein] synthase II: UA75_05735, UA75_06475, UA75_26015.
1,3,4,6-Tetrachloro-1,4-cyclohexadiene + H2O <=> 2,4,5-Trichloro-2,5-cyclohexadiene-1-ol + Hydrochloric acid (R05369, EC 3.8.1.5). Catalysed by haloalkane dehalogenase: UA75_12695.
2,4,5-Trichloro-2,5-cyclohexadiene-1-ol + H2O <=> 2,5-Dichloro-2,5-cyclohexadiene-1,4-diol + Hydrochloric acid (R05370, EC 3.8.1.5). Catalysed by haloalkane dehalogenase: UA75_12695.

Other genes on the map
UA75_03245: fatty-acid desaturase [K00507; EC 1.14.19.1]
UA75_03750: fatty-acid desaturase [K00507; EC 1.14.19.1]
UA75_07030: F0F1-type ATP synthase, alpha subunit [K02108]
UA75_07040: ATP synthase, F0 subunit b [K02109]
UA75_07035: ATP synthase, F0 subunit c [K02110]
UA75_07050: ATP synthase F1 subcomplex alpha subunit [K02111; EC 7.1.2.2, 7.2.2.1]
UA75_07060: ATP synthase, F1 beta subunit [K02112; EC 7.1.2.2, 7.2.2.1]
UA75_07045: ATP synthase F1 subcomplex delta subunit [K02113]
UA75_07075: ATP synthase, F1 epsilon subunit [K02114]
UA75_07055: ATP synthase, F1 gamma subunit [K02115]
UA75_06150: cytochrome c oxidase, subunit I [K02274; EC 7.1.1.9]
UA75_25525: cytochrome c oxidase, subunit II [K02275; EC 7.1.1.9]
UA75_25500: heme/copper-type cytochrome/quinol oxidase, subunit 3 [K02276; EC 7.1.1.9]
UA75_22660: 6-phosphogluconolactonase/glucosamine-6-phosphate isomerase/deaminase [K02564; EC 3.5.99.6]
UA75_09585: cell division protein FtsI/penicillin-binding protein 2 [K03587; EC 3.4.16.4]
UA75_03645: NADH dehydrogenase, FAD-containing subunit [K03885; EC 1.6.5.9]
UA75_03900: NADH dehydrogenase, FAD-containing subunit [K03885; EC 1.6.5.9]
UA75_06940: NADH dehydrogenase, FAD-containing subunit [K03885; EC 1.6.5.9]
UA75_09885: NADH dehydrogenase, FAD-containing subunit [K03885; EC 1.6.5.9]
UA75_25495: cytochrome c, mono- and diheme variants family [K03889; EC 7.1.1.8]
UA75_25490: Rieske Fe-S protein [K03890; EC 7.1.1.8]
UA75_25485: cytochrome b subunit of the bc complex [K03891; EC 7.1.1.8]
UA75_00140: cell division protein FtsI/penicillin-binding protein 2 [K05364]
UA75_28060: D-alanyl-D-alanine carboxypeptidase [K07258; EC 3.4.16.4]
UA75_01510: D-alanyl-D-alanine carboxypeptidase, serine-type, PBP4 family [K07259; EC 3.4.16.4, 3.4.21.-]
UA75_15065: D-alanyl-D-alanine carboxypeptidase, serine-type, PBP4 family [K07259; EC 3.4.16.4, 3.4.21.-]
UA75_19695: D-alanyl-D-alanine carboxypeptidase [K07260; EC 3.4.17.14]
UA75_13930: PKD domain protein,CBM6-containing protein [K08738]
UA75_21160: glucose/sorbosone dehydrogenase [K08738]
UA75_16660: lysine/ornithine N-monooxygenase [K10531; EC 1.14.13.195, 1.14.13.196]
UA75_19080: putative DUF1702 family protein [K21160]
UA75_19100: putative DUF1702 family protein [K21161]
UA75_19095: hypothetical protein [K21162]
UA75_19090: hypothetical protein [K21163]
UA75_19085: cytochrome P450 [K21164]
UA75_19105: hypothetical protein [K21165]
UA75_19110: choline dehydrogenase-like flavoprotein [K21166]
UA75_19055: putative TIGR03084 family protein [K21167]
